SRR9220443.asm1 (Gibbons-Lab/2021_microbiome_course_data): Transport, Outer Membrane Porin
Organism: an organism or community that the file does not name
78 reactions and 1 gene.
The model file names no subsystems; reactions are grouped by the subsystem or pathway that their identifiers have in BiGG, VMH, KEGG or MetaCyc, so a group may be only a fragment of its pathway.

reaction | equation | compartment | EC | gene rule | PMID
3AMPtex: 3AMP transport via diffusion (extracellular to periplasm) | 3 AMP [extracellular space] ⇌ 3 AMP [periplasm] | several | - | - | -
3CMPtex: 3CMP transport via diffusion (extracellular to periplasm) | 3 CMP [extracellular space] ⇌ 3 CMP [periplasm] | several | - | - | -
3GMPtex: 3GMP transport via diffusion (extracellular to periplasm) | Guanosine 3 phosphate [extracellular space] ⇌ Guanosine 3 phosphate [periplasm] | several | - | - | -
3UMPtex: 3UMP transport via diffusion (extracellular to periplasm) | 3 UMP [extracellular space] ⇌ 3 UMP [periplasm] | several | - | - | -
5DGLCNtex: 5-Dehydro-D-gluconate transport via diffusion (extracellular to periplasm) | 5-Dehydro-D-gluconate [extracellular space] ⇌ 5-Dehydro-D-gluconate [periplasm] | several | - | - | -
ABUTtex: 4-aminobutyrate transport via diffusion (extracellular to periplasm) | 4-Aminobutanoate [extracellular space] ⇌ 4-Aminobutanoate [periplasm] | several | - | - | -
ACGAtex: N-Acetyl-D-glucosamine transport via diffusion (extracellular to periplasm) | N-Acetyl-D-glucosamine [extracellular space] ⇌ N-Acetyl-D-glucosamine [periplasm] | several | - | - | -
ADEtex: Adenine transport via diffusion (extracellular to periplasm) | Adenine [extracellular space] ⇌ Adenine [periplasm] | several | - | - | -
AKGtex: Alpha-ketoglutarate transport via diffusion (extracellular to periplasm) | 2-Oxoglutarate [extracellular space] ⇌ 2-Oxoglutarate [periplasm] | several | - | - | -
ALAALAtex: D-alanyl-D-alanine (DalaDala) transport via diffusion (extracellular to periplasm) | D-Alanyl-D-alanine [extracellular space] ⇌ D-Alanyl-D-alanine [periplasm] | several | - | - | -
ALAtex: L-alanine transport via diffusion (extracellular to periplasm) | L-Alanine [extracellular space] ⇌ L-Alanine [periplasm] | several | - | - | -
ANHGMtex: GlcNAc-anhMurNAc transport via diffusion (extracellular to periplasm) | N-Acetyl-D-glucosamine(anhydrous)N-Acetylmuramic acid [extracellular space] ⇌ N-Acetyl-D-glucosamine(anhydrous)N-Acetylmuramic acid [periplasm] | several | - | - | -
ARGtex: L-arginine transport via diffusion (extracellular to periplasm) | L-Arginine [extracellular space] ⇌ L-Arginine [periplasm] | several | - | - | -
ASPtex: L-aspartate transport via diffusion (extracellular to periplasm) | L-Aspartate [extracellular space] ⇌ L-Aspartate [periplasm] | several | - | - | -
BALAtex: Beta-alanine transport via diffusion (extracellular to periplasm) | Beta-Alanine [extracellular space] ⇌ Beta-Alanine [periplasm] | several | - | - | -
CD2tex: Cadmium (Cd+2) transport via diffusion (extracellular to periplasm) | Cadmium [extracellular space] ⇌ Cadmium [periplasm] | several | - | - | -
CHLtex: Choline transport via diffusion (extracellular to periplasm) | Choline [extracellular space] ⇌ Choline [periplasm] | several | - | - | -
CHTBStex: Chitobiose transport via diffusion (extracellular to periplasm) | N,N'-diacetylchitobiose [extracellular space] ⇌ N,N'-diacetylchitobiose [periplasm] | several | - | - | -
CITtex: Citrate transport via diffusion (extracellular to periplasm) | Citrate [extracellular space] ⇌ Citrate [periplasm] | several | - | - | -
CLBtex: Cellobiose transport transport via diffusion extracellular to periplasm | Cellobiose [extracellular space] ⇌ Cellobiose [periplasm] | several | - | - | -
CLtex: Chloride (Cl-1) transport via diffusion (extracellular to periplasm) | Chloride [extracellular space] ⇌ Chloride [periplasm] | several | - | - | -
CMtex: Chloramphenicol transport via diffusion (extracellular to periplasm) | Chloramphenicol [extracellular space] ⇌ Chloramphenicol [periplasm] | several | - | - | -
CO2tex: CO2 transport via diffusion (extracellular to periplasm) | CO2 [extracellular space] ⇌ CO2 [periplasm] | several | - | none (spontaneous) | -
CRNtex: L-carnitine transport via diffusion (extracellular to periplasm) | L-Carnitine [extracellular space] ⇌ L-Carnitine [periplasm] | several | - | - | -
DCAtex: Decanoate transport via diffusion (extracellular to periplasm) | Decanoate (n-C10:0) [extracellular space] ⇌ Decanoate (n-C10:0) [periplasm] | several | - | - | -
DSERtex: D-serine transport via diffusion (extracellular to periplasm) | D-Serine [extracellular space] ⇌ D-Serine [periplasm] | several | - | - | -
ETHAtex: Ethanolamine transport via diffusion (extracellular) | Ethanolamine [extracellular space] ⇌ Ethanolamine [periplasm] | several | - | - | -
FE2tex: Iron (II) transport via diffusion (extracellular to periplasm) | Fe2+ [extracellular space] ⇌ Fe2+ [periplasm] | several | - | - | -
FE3tex: Iron (III) transport via diffusion (extracellular to periplasm) | Iron (Fe3+) [extracellular space] ⇌ Iron (Fe3+) [periplasm] | several | - | - | -
G1Ptex: D-glucose 1-phosphate transport via diffusion | D-Glucose 1-phosphate [extracellular space] ⇌ D-Glucose 1-phosphate [periplasm] | several | - | - | -
G3PCtex: Glycero-3-phosphocholine transport via diffusion (extracellular to periplasm) | Sn-Glycero-3-phosphocholine [extracellular space] ⇌ Sn-Glycero-3-phosphocholine [periplasm] | several | - | - | -
G3PEtex: Glycero-3-phosphoethanolamine transport via diffusion (extracellular to periplasm) | Sn-Glycero-3-phosphoethanolamine [extracellular space] ⇌ Sn-Glycero-3-phosphoethanolamine [periplasm] | several | - | - | -
G3PItex: Glycero-3-phospho-1-inositol transport via diffusion (extracellular to periplasm) | Sn-Glycero-3-phospho-1-inositol [extracellular space] ⇌ Sn-Glycero-3-phospho-1-inositol [periplasm] | several | - | - | -
GLCNtex: D-gluconate transport via diffusion (extracellular to periplasm) | D-Gluconate [extracellular space] ⇌ D-Gluconate [periplasm] | several | - | - | -
GLNtex: L-glutamine transport via diffusion (extracellular to periplasm) | L-Glutamine [extracellular space] ⇌ L-Glutamine [periplasm] | several | - | - | -
GLYBtex: Glycine betaine transport via diffusion (extracellular to periplasm) | Glycine betaine [extracellular space] ⇌ Glycine betaine [periplasm] | several | - | - | -
GLYC2Ptex: Glycerol-2-phosphate transport via diffusion (extracellular to periplasm) | Glycerol 2-phosphate [extracellular space] ⇌ Glycerol 2-phosphate [periplasm] | several | - | - | -
H2Otex: H2O transport via diffusion (extracellular to periplasm) | H2O [extracellular space] ⇌ H2O [periplasm] | several | - | none (spontaneous) | -
HIStex: L-histidine transport via diffusion (extracellular to periplasm) | L-Histidine [extracellular space] ⇌ L-Histidine [periplasm] | several | - | - | -
HXAtex: Hexanoate transport via diffusion (extracellular to periplasm) | Hexanoate (n-C6:0) [extracellular space] ⇌ Hexanoate (n-C6:0) [periplasm] | several | - | - | -
IDONtex: L-idonate transport via diffusion (extracellular to periplasm) | L-Idonate [extracellular space] ⇌ L-Idonate [periplasm] | several | - | - | -
LALALGLUtex: L-alanyl-L-glutamate transport via diffusion (extracellular to periplasm) | L-alanine-L-glutamate [extracellular space] ⇌ L-alanine-L-glutamate [periplasm] | several | - | - | -
LEUtex: L-leucine transport via diffusion (extracellular to periplasm) | L-Leucine [extracellular space] ⇌ L-Leucine [periplasm] | several | - | - | -
LYStex: L-lysine transport via diffusion (extracellular to periplasm) | L-Lysine [extracellular space] ⇌ L-Lysine [periplasm] | several | - | - | -
MANtex: D-mannose transport via diffusion (extracellular to periplasm) | D-Mannose [extracellular space] ⇌ D-Mannose [periplasm] | several | - | - | -
MEOHtex: Methanol transport via diffusion (extracellular to periplasm) | Methanol [extracellular space] ⇌ Methanol [periplasm] | several | - | none (spontaneous) | -
METDtex: D-methionine transport via diffusion (extracellular to periplasm) | D-Methionine [extracellular space] ⇌ D-Methionine [periplasm] | several | - | - | -
METtex: L-methionine transport via diffusion (extracellular to periplasm) | L-Methionine [extracellular space] ⇌ L-Methionine [periplasm] | several | - | - | -
MG2tex: Magnesium (Mg+2) transport via diffusion (extracellular to periplasm) | Magnesium [extracellular space] ⇌ Magnesium [periplasm] | several | - | - | -
MMETtex: S-methyl-L-methionine transport via diffusion (extracellular to periplasm) | S-Methyl-L-methionine [extracellular space] ⇌ S-Methyl-L-methionine [periplasm] | several | - | - | -
NH4tex: Ammonia transport via diffusion (extracellular to periplasm) | Ammonium [extracellular space] ⇌ Ammonium [periplasm] | several | - | none (spontaneous) | -
NMNtex: NMN transport via diffusion (extracellular to periplasm) | NMN [extracellular space] ⇌ NMN [periplasm] | several | - | - | -
NO2tex: Nitrite transport via diffusion (extracellular to periplasm) | Nitrite [extracellular space] ⇌ Nitrite [periplasm] | several | - | - | -
NO3tex: Nitrate transport via diffusion (extracellular to periplasm) | Nitrate [extracellular space] ⇌ Nitrate [periplasm] | several | - | - | -
O2tex: Oxygen transport via diffusion (extracellular to periplasm) | O2 [extracellular space] ⇌ O2 [periplasm] | several | - | none (spontaneous) | -
OCTAtex: Octanoate transport via diffusion (extracellular to periplasm) | Octanoate (n-C8:0) [extracellular space] ⇌ Octanoate (n-C8:0) [periplasm] | several | - | - | -
ORNtex: Ornithine transport via diffusion (extracellular to periplasm) | Ornithine [extracellular space] ⇌ Ornithine [periplasm] | several | - | - | -
PACALDtex: Phenethylacetaldehyde transport via diffusion (extracellular to periplasm) | Phenylacetaldehyde [extracellular space] ⇌ Phenylacetaldehyde [periplasm] | several | - | - | -
PEAMNtex: Phenethylamine transport via diffusion (extracellular to periplasm) | Phenethylamine [extracellular space] ⇌ Phenethylamine [periplasm] | several | - | - | -
PPAtex: Propionate transport via diffusion | Propionate (n-C3:0) [extracellular space] ⇌ Propionate (n-C3:0) [periplasm] | several | - | - | -
PROtex: L-proline transport via diffusion (extracellular to periplasm) | L-Proline [extracellular space] ⇌ L-Proline [periplasm] | several | - | - | -
PSERtex: Phospho-L-serine transport via diffusion (extracellular to periplasm) | O-Phospho-L-serine [extracellular space] ⇌ O-Phospho-L-serine [periplasm] | several | - | - | -
R5Ptex: Ribose 5-phosphate transport via diffusion (extracellular to periplasm) | Alpha-D-Ribose 5-phosphate [extracellular space] ⇌ Alpha-D-Ribose 5-phosphate [periplasm] | several | - | - | -
RAFFtex: Raffinose transport transport via diffusion extracellular to periplasm | Raffinose [extracellular space] ⇌ Raffinose [periplasm] | several | - | - | -
SELtex: Selenate transport via diffusion (extracellular to periplasm) | Selenate [extracellular space] ⇌ Selenate [periplasm] | several | - | - | -
SKMtex: Shikimate transport via diffusion (extracellular to periplasm) | Shikimate [extracellular space] ⇌ Shikimate [periplasm] | several | - | - | -
SLNTtex: Selenite transport via diffusion (extracellular to periplasm) | Selenite [extracellular space] ⇌ Selenite [periplasm] | several | - | - | -
SO4tex: Sulfate transport via diffusion (extracellular to periplasm) | Sulfate [extracellular space] ⇌ Sulfate [periplasm] | several | - | - | -
SUCRtex: Sucrose transport transport via diffusion (extracellular to periplasm) | Sucrose [extracellular space] ⇌ Sucrose [periplasm] | several | - | - | -
SUCtpp: Sucrose transport via permease | Sucrose [periplasm] → Sucrose [cytosol] | several | - | k141_16_187 | -
THRPtex: Phospho-L-threonine transport via diffusion (extracellular to periplasm) | L-Threonine O-3-phosphate [extracellular space] ⇌ L-Threonine O-3-phosphate [periplasm] | several | - | - | -
TREtex: Trehalose transport via diffusion (extracellular to periplasm) | Trehalose [extracellular space] ⇌ Trehalose [periplasm] | several | - | - | -
UMPtex: UMP transport via diffusion (extracellular to periplasm) | UMP [extracellular space] ⇌ UMP [periplasm] | several | - | - | -
URATEtex: Uric acid transport | Urate [extracellular space] ⇌ Urate [periplasm] | several | - | - | -
URAtex: Uracil transport via diffusion (extracellular to periplasm) | Uracil [extracellular space] ⇌ Uracil [periplasm] | several | - | - | -
VALtex: L-valine transport via diffusion (extracellular to periplasm) | L-Valine [extracellular space] ⇌ L-Valine [periplasm] | several | - | - | -
XANtex: Xanthine transport via diffusion (extracellular to periplasm) | Xanthine [extracellular space] ⇌ Xanthine [periplasm] | several | - | - | -
XYLtex: D-xylose transport via diffusion (extracellular to periplasm) | D-Xylose [extracellular space] ⇌ D-Xylose [periplasm] | several | - | - | -